A KEGG organism pathway
Organism: Carnobacterium viridans (Prokaryotes > Bacteria > Bacilli > Carnobacterium)
The steps and any description are KEGG's general ones. This genome's genes are matched to them by orthology.
Only part of this genome's gene assignments is listed here.

## Reaction sequence 1
Step 1: ADP => dADP. dADP + Thioredoxin disulfide + H2O <=> Thioredoxin + ADP (R02017, EC 1.17.4.1). Catalysed by ribonucleoside-diphosphate reductase alpha chain: nrdE (LHA31_00335), LHA31_05725, nrdE (LHA31_08235); ribonucleoside-diphosphate reductase beta chain: nrdF (LHA31_00340), nrdF (LHA31_08225), LHA31_08230.
Step 2: dADP <=> dATP. ATP + dADP <=> ADP + dATP (R01137, EC 2.7.4.6). Catalysed by nucleoside-diphosphate kinase: ndk (LHA31_09985).
Step 3: New starting compound: GDP => dGDP. dGDP + Thioredoxin disulfide + H2O <=> GDP + Thioredoxin (R02019, EC 1.17.4.1). Catalysed by ribonucleoside-diphosphate reductase alpha chain: nrdE, LHA31_05725; ribonucleoside-diphosphate reductase beta chain: nrdF, LHA31_08230.
Step 4: dGDP <=> dGTP. ATP + dGDP <=> ADP + dGTP (R01857, EC 2.7.4.6). Catalysed by nucleoside-diphosphate kinase: ndk.
Step 5: New starting compound: CDP => dCDP. dCDP + Thioredoxin disulfide + H2O <=> Thioredoxin + CDP (R02024, EC 1.17.4.1). Catalysed by ribonucleoside-diphosphate reductase alpha chain: nrdE, LHA31_05725; ribonucleoside-diphosphate reductase beta chain: nrdF, LHA31_08230.
Step 6: dCDP <=> dCTP. ATP + dCDP <=> ADP + dCTP (R02326, EC 2.7.4.6). Catalysed by nucleoside-diphosphate kinase: ndk.
Step 7: New starting compound: UDP <=> dUDP. dUDP + Thioredoxin disulfide + H2O <=> Thioredoxin + UDP (R02018, EC 1.17.4.1). Catalysed by ribonucleoside-diphosphate reductase alpha chain: nrdE, LHA31_05725; ribonucleoside-diphosphate reductase beta chain: nrdF, LHA31_08230.
Step 8: dUDP <=> dUTP. ATP + dUDP <=> ADP + dUTP (R02331, EC 2.7.4.6). Catalysed by nucleoside-diphosphate kinase: ndk.

## Reaction sequence 2
Step 1: UDP <=> dUDP. Reaction R02018 (nrdE, LHA31_05725, nrdF, LHA31_08230), as in step 7 of reaction sequence 1.
Step 2: dUDP <=> dUTP. Reaction R02331 (ndk), as in step 8 of reaction sequence 1.
Step 3: dUTP => dUMP. dUTP + H2O <=> dUMP + Diphosphate (R02100, EC 3.6.1.23). Catalysed by dUTP diphosphatase: LHA31_06965.
Step 4: dUMP => dTMP. dUMP + 5,10-Methylenetetrahydrofolate <=> Dihydrofolate + dTMP (R02101, EC 2.1.1.45). Catalysed by thymidylate synthase: LHA31_01480.
Step 5: dTMP => dTDP. ATP + dTMP <=> ADP + dTDP (R02094, EC 2.7.4.9). Catalysed by dTMP kinase: tmk (LHA31_05815).
Step 6: dTDP <=> dTTP. ATP + dTDP <=> ADP + dTTP (R02093, EC 2.7.4.6). Catalysed by nucleoside-diphosphate kinase: ndk.

## Reaction sequence 3
Step 1: IMP => Xanthosine 5'-phosphate. IMP + NAD+ + H2O <=> Xanthosine 5'-phosphate + NADH + H+ (R01130, EC 1.1.1.205). Catalysed by IMP dehydrogenase: guaB (LHA31_06910).
Step 2: Xanthosine 5'-phosphate => GMP. ATP + Xanthosine 5'-phosphate + Ammonia <=> AMP + Diphosphate + GMP (R01230, EC 6.3.5.2). Catalysed by GMP synthase (glutamine-hydrolysing): guaA (LHA31_09950). Alternatively: ATP + Xanthosine 5'-phosphate + L-Glutamine + H2O <=> AMP + Diphosphate + GMP + L-Glutamate (R01231, EC 6.3.5.2). Catalysed by GMP synthase (glutamine-hydrolysing): guaA.
Step 3: GMP <=> GDP. ATP + GMP <=> ADP + GDP (R00332, EC 2.7.4.8). Catalysed by guanylate kinase: gmk (LHA31_01915).
Step 4: GDP <=> GTP. ATP + GDP <=> ADP + GTP (R00330, EC 2.7.4.6). Catalysed by nucleoside-diphosphate kinase: ndk.

## Reaction sequence 4
Step 1: UMP <=> UDP. ATP + UMP <=> ADP + UDP (R00158, EC 2.7.4.22). Catalysed by uridylate kinase: pyrH (LHA31_01370).
Step 2: UDP <=> UTP. ATP + UDP <=> ADP + UTP (R00156, EC 2.7.4.6). Catalysed by nucleoside-diphosphate kinase: ndk.
Step 3: UTP => CTP. ATP + UTP + Ammonia <=> ADP + Orthophosphate + CTP (R00571, EC 6.3.4.2). Catalysed by CTP synthase: LHA31_05650. Alternatively: ATP + UTP + L-Glutamine + H2O <=> ADP + Orthophosphate + CTP + L-Glutamate (R00573, EC 6.3.4.2). Catalysed by CTP synthase: LHA31_05650.
Step 4: CTP <=> CDP. ATP + CDP <=> ADP + CTP (R00570, EC 2.7.4.6). Catalysed by nucleoside-diphosphate kinase: ndk.

## Reaction sequence 5 (genes listed for only part of it)
Step 1: IMP => N6-(1,2-Dicarboxyethyl)-AMP. GTP + IMP + L-Aspartate <=> GDP + Orthophosphate + N6-(1,2-Dicarboxyethyl)-AMP (R01135, EC 6.3.4.4). Catalysed by adenylosuccinate synthase: LHA31_06710.
Step 2: N6-(1,2-Dicarboxyethyl)-AMP => AMP. N6-(1,2-Dicarboxyethyl)-AMP <=> Fumarate + AMP (R01083, EC 4.3.2.2). Catalysed by adenylosuccinate lyase: purB (LHA31_11075).
Step 3: AMP <=> ADP. Reaction R00127 or R00333.
Step 4: ADP <=> ATP. ATP + NDP <=> ADP + Nucleoside triphosphate (R00331, EC 2.7.4.6). Catalysed by nucleoside-diphosphate kinase: ndk.

## Reaction sequence 6 (genes listed for only part of it)
Step 1: GMP => Guanosine. Reaction R01227.
Step 2: Guanosine <=> Guanine. Guanosine + Orthophosphate <=> Guanine + alpha-D-Ribose 1-phosphate (R02147, EC 2.4.2.1). Catalysed by purine-nucleoside phosphorylase: LHA31_01690; purine-nucleoside phosphorylase: deoD (LHA31_01450).
Step 3: Guanine => Xanthine. Guanine + H2O <=> Xanthine + Ammonia (R01676, EC 3.5.4.3). Catalysed by guanine deaminase: guaD (LHA31_08460).
Step 4: Xanthine => Urate. Reaction R02103 or R02107.

## Further reactions
Inosine <=> Hypoxanthine. Inosine + Orthophosphate <=> Hypoxanthine + alpha-D-Ribose 1-phosphate (R01863, EC 2.4.2.1). Catalysed by purine-nucleoside phosphorylase: LHA31_01690; purine-nucleoside phosphorylase: deoD.
Adenine => Hypoxanthine. Adenine + H2O <=> Hypoxanthine + Ammonia (R01244, EC 3.5.4.2). Catalysed by adenine deaminase: ade (LHA31_06830).
Hypoxanthine => IMP. IMP + Diphosphate <=> Hypoxanthine + 5-Phospho-alpha-D-ribose 1-diphosphate (R01132, EC 2.4.2.8). Catalysed by hypoxanthine phosphoribosyltransferase: hpt (LHA31_06085).
GMP => IMP. IMP + Ammonia + NADP+ <=> GMP + NADPH + H+ (R01134, EC 1.7.1.7). Catalysed by GMP reductase: guaC (LHA31_06420).
Deoxyguanosine <=> Guanine. Deoxyguanosine + Orthophosphate <=> Guanine + 2-Deoxy-D-ribose 1-phosphate (R01969, EC 2.4.2.1). Catalysed by purine-nucleoside phosphorylase: LHA31_01690; purine-nucleoside phosphorylase: deoD.
Guanine => GMP. GMP + Diphosphate <=> Guanine + 5-Phospho-alpha-D-ribose 1-diphosphate (R01229, EC 2.4.2.8). Catalysed by hypoxanthine phosphoribosyltransferase: hpt.
dGMP <=> dGDP. ATP + dGMP <=> ADP + dGDP (R02090, EC 2.7.4.8). Catalysed by guanylate kinase: gmk.
Cytosine => Uracil. Cytosine + H2O <=> Uracil + Ammonia (R00974, EC 3.5.4.1). Catalysed by cytosine/creatinine deaminase: LHA31_08310.
Uracil => UMP. UMP + Diphosphate <=> Uracil + 5-Phospho-alpha-D-ribose 1-diphosphate (R00966, EC 2.4.2.9). Catalysed by uracil phosphoribosyltransferase: upp (LHA31_10795); pyrimidine operon attenuation protein / uracil phosphoribosyltransferase: pyrR (LHA31_00780).
Uridine => UMP. ATP + Uridine <=> ADP + UMP (R00964, EC 2.7.1.48). Catalysed by uridine kinase: udk (LHA31_02295), LHA31_08915.
Uridine => UMP. GTP + Uridine <=> GDP + UMP (R00968, EC 2.7.1.48). Catalysed by uridine kinase: udk, LHA31_08915.
Uridine <=> Uracil. Uridine + Orthophosphate <=> Uracil + alpha-D-Ribose 1-phosphate (R01876, EC 2.4.2.2). Catalysed by pyrimidine-nucleoside phosphorylase: LHA31_09885.
Cytidine => CMP. ATP + Cytidine <=> ADP + CMP (R00513, EC 2.7.1.48). Catalysed by uridine kinase: udk, LHA31_08915.
CMP <=> CDP. ATP + CMP <=> ADP + CDP (R00512, EC 2.7.4.25). Catalysed by CMP/dCMP kinase: cmk (LHA31_01625).
Cytidine => CMP. GTP + Cytidine <=> GDP + CMP (R00517, EC 2.7.1.48). Catalysed by uridine kinase: udk, LHA31_08915.
Cytidine => Uridine. Cytidine + H2O <=> Uridine + Ammonia (R01878, EC 3.5.4.5). Catalysed by cytidine deaminase: LHA31_00980.
Cytidine <=> Cytosine. Cytidine + Orthophosphate <=> Cytosine + alpha-D-Ribose 1-phosphate (R02296, EC 2.4.2.2). Catalysed by pyrimidine-nucleoside phosphorylase: LHA31_09885.
dCMP => dUMP. dCMP + H2O <=> dUMP + Ammonia (R01663, EC 3.5.4.12). Catalysed by dCMP deaminase: LHA31_02080.
dUMP => dUDP. ATP + dUMP <=> ADP + dUDP (R02098, EC 2.7.4.9). Catalysed by dTMP kinase: tmk.
Deoxyuridine => dUMP. ATP + Deoxyuridine <=> ADP + dUMP (R02099, EC 2.7.1.21). Catalysed by thymidine kinase: LHA31_10770.
dCMP <=> dCDP. ATP + dCMP <=> ADP + dCDP (R01665, EC 2.7.4.25). Catalysed by CMP/dCMP kinase: cmk.
Deoxycytidine => Deoxyuridine. Deoxycytidine + H2O <=> Deoxyuridine + Ammonia (R02485, EC 3.5.4.5). Catalysed by cytidine deaminase: LHA31_00980.
Thymidine => dTMP. ATP + Thymidine <=> ADP + dTMP (R01567, EC 2.7.1.21). Catalysed by thymidine kinase: LHA31_10770.
Thymidine <=> Thymine. Thymidine + Orthophosphate <=> Thymine + 2-Deoxy-D-ribose 1-phosphate (R01570, EC 2.4.2.2). Catalysed by pyrimidine-nucleoside phosphorylase: LHA31_09885.
Adenosine <=> Adenine. Adenosine + Orthophosphate <=> Adenine + alpha-D-Ribose 1-phosphate (R01561, EC 2.4.2.1). Catalysed by purine-nucleoside phosphorylase: LHA31_01690; purine-nucleoside phosphorylase: deoD.
Xanthine => Xanthosine 5'-phosphate. Xanthosine 5'-phosphate + Diphosphate <=> Xanthine + 5-Phospho-alpha-D-ribose 1-diphosphate (R02142, EC 2.4.2.8). Catalysed by hypoxanthine phosphoribosyltransferase: hpt.
Xanthosine <=> Xanthine. Xanthosine + Orthophosphate <=> Xanthine + alpha-D-Ribose 1-phosphate (R02297, EC 2.4.2.1). Catalysed by purine-nucleoside phosphorylase: LHA31_01690; purine-nucleoside phosphorylase: deoD.
ATP => dATP. ATP + Formate <=> dATP + CO2 + H2O (R11634, EC 1.1.98.6). Catalysed by ribonucleoside-triphosphate reductase (formate): nrdD (LHA31_05900).
GTP => dGTP. GTP + Formate <=> dGTP + CO2 + H2O (R11633, EC 1.1.98.6). Catalysed by ribonucleoside-triphosphate reductase (formate): nrdD.
UTP => dUTP. UTP + Formate <=> dUTP + CO2 + H2O (R11635, EC 1.1.98.6). Catalysed by ribonucleoside-triphosphate reductase (formate): nrdD.
CTP => dCTP. CTP + Formate <=> dCTP + CO2 + H2O (R11636, EC 1.1.98.6). Catalysed by ribonucleoside-triphosphate reductase (formate): nrdD.
dIDP <=> dITP. ATP + dIDP <=> ADP + dITP (R03530, EC 2.7.4.6). Catalysed by nucleoside-diphosphate kinase: ndk.
Deoxyinosine <=> Hypoxanthine. Deoxyinosine + Orthophosphate <=> Hypoxanthine + 2-Deoxy-D-ribose 1-phosphate (R02748, EC 2.4.2.1). Catalysed by purine-nucleoside phosphorylase: LHA31_01690; purine-nucleoside phosphorylase: deoD.
IDP <=> ITP. ATP + IDP <=> ADP + ITP (R00722, EC 2.7.4.6). Catalysed by nucleoside-diphosphate kinase: ndk.
Deoxyadenosine <=> Adenine. Deoxyadenosine + Orthophosphate <=> Adenine + 2-Deoxy-D-ribose 1-phosphate (R02557, EC 2.4.2.1). Catalysed by purine-nucleoside phosphorylase: LHA31_01690; purine-nucleoside phosphorylase: deoD.

Name of this pathway: Nucleotide metabolism - Carnobacterium viridans
KEGG pathway cvd01232
Class: Pathway map

## Modules complete in this genome
Adenine ribonucleotide biosynthesis, IMP => ADP,ATP (M00049)
Guanine ribonucleotide biosynthesis, IMP => GDP,GTP (M00050)
Pyrimidine ribonucleotide biosynthesis, UMP => UDP/UTP,CDP/CTP (M00052)
Deoxyribonucleotide biosynthesis, ADP/GDP/CDP/UDP => dATP/dGTP/dCTP/dUTP (M00053)
Pyrimidine deoxyribonucleotide biosynthesis, UDP => dTTP (M00938)
